# Triacylglycerol Degradation TG(18:1(9Z)/18:1(9Z)/18:0) (SMP0012781, PW013644)

Organism: Arabidopsis thaliana
Category: Metabolite Pathway / Metabolic

## Description
In higher plants, the primary seed storage reserve is triacylglycerol rather than carbohydrates. Thus, triacylglycerol degradation is an important pathway from which plants obtain energy for growth. First, triacylglycerol lipase, an enzyme localized to the oil body (storage vacuole) membrane, catalyzes the conversion of a triglyceride into a 1,2-diglyceride. Second, the predicted enzyme diglyceride lipase (coloured orange in the image) is theorized to catalyze the conversion of a 1,2-diglyceride iinto a 2-acylglycerol. Third, a 2-acylglycerol is spontaneously converted into a 1-monoglyceride. Fourth, acylhydrolase catalyzes the conversion of a 1-monoglyceride into glycerol. Fifth, glycerol kinase catalyzes the conversion of glycerol into glycerol 3-phosphate. Sixth, glycerol-3-phosphate dehydrogenase (coloured dark green in the image), localized to the mitochondrial inner membrane, catalyzes the conversion of glycerol 3-phosphate into glycerone phosphate.

## Proteins
glycerol kinase (NHO1, Q9M8L4); acylhydrolase (DSEL, O49523); glycerol 3-phosphate transporter (?, Z0Z000); glycerol-3-phosphate dehydrogenase (SDP6, Q9SS48); diglyceride lipase (?, Z0Z000); triacylglycerol lipase (SDP1, Q9LZA6)

## Metabolites
Adenosine diphosphate; Adenosine triphosphate; DG(18:1(9Z)/18:1(9Z)/0:0); Glycerol; Glycerol 3-phosphate; Glycerone phosphate; Hydrogen Ion; MG(0:0/18:1(9Z)/0:0); MG(18:1(9Z)/0:0/0:0); Oleic acid; Stearic acid; TG(18:1(9Z)/18:1(9Z)/18:0); Water; an electron-transfer quinone; electron-transfer quinol

## Reactions and transport
1. Water + TG(18:1(9Z)/18:1(9Z)/18:0) => DG(18:1(9Z)/18:1(9Z)/0:0) + Stearic acid + Hydrogen Ion; enzyme: triacylglycerol lipase (SDP1); EC 3.1.1.3
2. DG(18:1(9Z)/18:1(9Z)/0:0) + Water => Oleic acid + MG(0:0/18:1(9Z)/0:0) + Hydrogen Ion; enzyme: diglyceride lipase (?); EC 3.1.1.34/3.1.1.79
3. MG(0:0/18:1(9Z)/0:0) => MG(18:1(9Z)/0:0/0:0); spontaneous
4. Water + MG(18:1(9Z)/0:0/0:0) => Glycerol + Oleic acid + Hydrogen Ion; enzyme: acylhydrolase (DSEL); EC 3.1.1.23
5. Glycerol + Adenosine triphosphate <=> Adenosine diphosphate + Hydrogen Ion + Glycerol 3-phosphate; enzyme: glycerol kinase (NHO1); EC 2.7.1.30
6. Transport: Glycerol 3-phosphate [Cytosol] => Glycerol 3-phosphate [Mitochondrial Inner Membrane]; transporter: glycerol 3-phosphate transporter (?)
7. Glycerol 3-phosphate + an electron-transfer quinone => Glycerone phosphate + electron-transfer quinol; enzyme: glycerol-3-phosphate dehydrogenase (SDP6); EC 1.1.5.3

## Linked pathways
diacylglycerol and triacylglycerol biosynthesis via TG(18:1(9Z)/18:1(9Z)/18:0)

## References
PMID 22303259, PMID 21477884, PMID 14756771, PMID 12586344, PMID 11130712, PMID 27862469, PMID 11130713